EMBL GEMs Peptoniphilus grossensis 35 6 1, a genome-scale metabolic model of Peptoniphilus grossensis 35 6 1: subsystems with one or two reactions
The model file names no subsystems; reactions are grouped by the subsystem or pathway that their identifiers have in BiGG, VMH, KEGG or MetaCyc, so a group may be only a fragment of its pathway.

Nucleotides and nucleic acids
- H2O + 3'-AMP => Adenosine + Phosphate in the cytosol. 3  nucleotidase  3  AMP (EC 3.1.3.6), encoded by WP_075659970.1.
- ATP + 2-(Formamido)-N1-(5-phospho-D-ribosyl)acetamidine => ADP + 5-amino-1-(5-phospho-D-ribosyl)imidazole + H+ + Phosphate in the cytosol. Phosphoribosylaminoimidazole synthetase (EC 6.3.3.1), encoded by WP_075659045.1.

Benzoate degradation
- CoA + 3-Oxoadipyl-CoA => Acetyl-CoA + Succinyl-CoA in the cytosol. 3-oxoadipyl-CoA thiolase (EC 2.3.1.174), encoded by WP_075660199.1.

Aminosugars metabolism
- N-Acetyl-D-glucosamine 6-phosphate <=> N-Acetyl-D-glucosamine 1-phosphate in the cytosol. Phosphoacetylglucosamine mutase (EC 5.4.2.3), no gene assigned.

Fatty Acid Degradation
- Crotonoyl-CoA + H+ + NADH => Butanoyl-CoA + NAD+ in the cytosol. Acyl-CoA dehydrogenase (butanoyl-CoA) (EC 1.3.99.2), encoded by WP_075659025.1 or WP_075659532.1.
- H+ + Trans-Hex-2-enoyl-CoA + NADH => Hexanoyl-CoA (n-C6:0CoA) + NAD+ in the cytosol. Acyl-CoA dehydrogenase (hexanoyl-CoA) (EC 1.3.1.44), encoded by WP_075659025.1 or WP_075659532.1.

Nucleotides
- DAMP + DATP <=> 2 DADP in the cytosol. Adenylate kinase (d form), encoded by WP_075660087.1.

IMP Biosynthesis
- 5-amino-1-(5-phospho-D-ribosyl)imidazole + CO2 <=> 5-amino-1-(5-phospho-D-ribosyl)imidazole-4-carboxylate + H+ in the cytosol. Phosphoribosylaminoimidazole carboxylase (EC 4.1.1.21), no gene assigned.

1 2 Propanediol Catabolism
- H+ + NADH + Propanal <=> NAD+ + 1-Propanol in the cytosol. Alcohol dehydrogenase Propanal (EC 1.1.1.202), encoded by WP_075660166.1.
- CoA + NAD+ + Propanal <=> H+ + NADH + Propanoyl-CoA in the cytosol. Methylmalonate-semialdehyde dehydrogenase (propanol) (EC 1.2.1.87), encoded by WP_075660165.1 or WP_075660172.1.

Purine metabolism
- Allantoin [extracellular space] + H+ [extracellular space] <=> Allantoin [cytosol] + H+ [cytosol]. Allantoin transport in via proton symport, encoded by WP_075660055.1.

Glycine, serine and threonine metabolism
- Betaine aldehyde + H2O + NAD+ => Glycine betaine + 2 H+ + NADH in the cytosol. Betaine-aldehyde dehydrogenase (EC 1.2.1.8), no gene assigned.

Oxidative Phosphorylation
- ATP [cytosol] + H2O [cytosol] + Calcium [extracellular space] => ADP [cytosol] + Calcium [cytosol] + H+ [cytosol] + Phosphate [cytosol]. Calcium transport via ABC system (EC 3.6.3.8), encoded by WP_075660226.1.
- H+ + NADPH + Oxidized thioredoxin => NADP+ + Reduced thioredoxin in the cytosol. Thioredoxin reductase (NADPH) (EC 1.8.1.9), encoded by WP_075659403.1 or WP_075659483.1 or WP_075660068.1.

Other Amino Acid Metabolism
- Choline + NAD+ => Betaine aldehyde + H+ + NADH in the cytosol. Choline dehydrogenase (EC 1.1.1.1), encoded by WP_075659752.1.

Secondary transporters
- 2-Dehydro-3-deoxy-D-gluconate [extracellular space] + H+ [extracellular space] <=> 2-Dehydro-3-deoxy-D-gluconate [cytosol] + H+ [cytosol]. 2-dehydro-3-deoxy-D-gluconate transport via proton symport, reversible, encoded by WP_075659219.1.

Fatty acid activation
- ATP + CoA + Octadecenoate (n-C18:1) => AMP + Octadecenoyl-CoA (n-C18:1CoA) + Diphosphate in the cytosol. Fatty acid  CoA ligase  octadecenoate, no gene assigned.

Phosphate and sulfur
- O2 + Flavin mononucleotide reduced + Sulfoacetate => FMN + Glyoxylate + H+ + H2O + Sulfite in the cytosol. FMN dependent monooxygenase  sulfoacetate, no gene assigned.

Membrane bioenergetics
- FMN + H+ + NADPH => NADP+ + Flavin mononucleotide reduced in the cytosol. FMN reductase  NADPH dependent, encoded by WP_075659026.1.

Glyoxylate Metabolism
- Glyoxylate + H+ + NADH => Glycolate + NAD+ in the cytosol. Glycolate dehydrogenase (NAD) (EC 1.1.1.79), encoded by WP_075659610.1.
- Glyoxylate + H+ + NADPH => Glycolate + NADP+ in the cytosol. Glycolate dehydrogenase (NADP) (EC 1.1.1.79), encoded by WP_075659610.1.

Glyoxylate and dicarboxylate metabolism
- Glycolate + O2 => Glyoxylate + Hydrogen peroxide in the cytosol. Glycolate oxidase (EC 1.1.3.15), no gene assigned.
- Glyoxylate + L-Serine <=> Glycine + Hydroxypyruvate in the cytosol. Serine-glyoxilate aminotransferase (EC 2.6.1.45), no gene assigned.

Glutathione metabolism
- 2 Reduced glutathione + Hydrogen peroxide => Oxidized glutathione + 2 H2O in the cytosol. Glutathione peridoxase (EC 1.11.1.9), encoded by WP_075659123.1.

Nitrite metabolism
- 2 H+ + NADH + Hydroxylamine => H2O + NAD+ + Ammonium in the cytosol. Hydroxylamine reductase (EC 1.7.99.1), encoded by WP_075660409.1.
- Nitrate + Reduced thioredoxin => H2O + Nitrite + Oxidized thioredoxin in the cytosol. NTRARz, encoded by WP_075660067.1.

Terpenoid backbone biosynthesis
- Hydroxymethylglutaryl CoA => Acetoacetate + Acetyl-CoA in the cytosol. Hydroxymethylglutaryl-CoA lyase (EC 4.1.3.4), encoded by WP_075659759.1.

Central Metabolism
- Butanoyl-CoA <=> Isobutyryl-CoA in the cytosol. Isobutyryl-CoA mutase (EC 5.4.99.13), no gene assigned.
- Acetoacetate + Succinyl-CoA => Acetoacetyl-CoA + Succinate in the cytosol. 3-oxoacid CoA-transferase (Succinyl-CoA: acetoacetate) (EC 2.8.3.5), encoded by WP_075659749.1.

Fatty acid synthesis
- Acetyl-CoA + 22 H+ + 8 Malonyl-CoA + 15 NADPH => 8 CO2 + 9 CoA + 7 H2O + 15 NADP+ + Octadecenoate (n-C18:1) in the cytosol. B-ketoacyl synthetase (n-C18:1), encoded by WP_075658779.1 and WP_075658789.1.

Vitamins and Cofactor Biosynthesis
- 2-C-methyl-D-erythritol 2,4-cyclodiphosphate + H+ + Ferredoxin (reduced form 4:2) => 1-hydroxy-2-methyl-2-(E)-butenyl 4-diphosphate + H2O + Ferredoxin (oxidized form 4:2) in the cytosol. 2C-methyl-D-erythritol 2,4 cyclodiphosphate dehydratase, encoded by WP_083635518.1.
- D-4'-Phosphopantothenate + CTP + L-Cysteine => N-((R)-4-Phosphopantothenoyl)-L-cysteine + CDP + H+ + Phosphate in the cytosol. Phosphopantothenate-cysteine ligase (EC 6.3.2.5), encoded by WP_075658623.1.

Nicotinate and nicotinamide metabolism
- H+ + Nicotinate + 5-Phospho-alpha-D-ribose 1-diphosphate => Nicotinate D-ribonucleotide + Diphosphate in the cytosol. NAPRTase (EC 2.4.2.11), encoded by WP_075660041.1.

Biomass and maintenance functions
- ATP + H2O => ADP + H+ + Phosphate in the cytosol. Nucleoside-triphosphatase (ATP) (EC 3.6.4.9), encoded by WP_075658637.1 or WP_075658987.1 or WP_075660385.1.
- ATP + H2O => ADP + H+ + Phosphate in the cytosol. ATP maintenance requirement (EC 3.6.1.15, 3.6.1.3, 3.6.1.5), spontaneous (no gene).

Nitrate Reduction Pathway
- 5 H+ + Nitrite + 2 Ferredoxin (reduced form 4:2) => H2O + 2 Ferredoxin (oxidized form 4:2) + Hydroxylamine in the cytosol. Nitrite Reductase (hydroxylamine forming), no gene assigned.

Sulfur metabolism
- H2O + 3'-Phosphoadenylyl sulfate => 2 H+ + Adenosine 3',5'-bisphosphate + Sulfate in the cytosol. PAPSSH (EC 3.6.2.2), no gene assigned.

TCA cycle
- ATP + Bicarbonate + Pyruvate => ADP + H+ + Oxaloacetate + Phosphate in the cytosol. Pyruvate carboxylase (EC 6.4.1.1), encoded by WP_075658776.1 and WP_075658954.1.

Anaplerotic Reactions
- H2O + Diphosphate => H+ + 2 Phosphate in the cytosol. Inorganic diphosphatase (EC 3.6.1.1), encoded by WP_075659049.1 or WP_075659678.1 or WP_075660314.1.
- H2O + Inorganic triphosphate => H+ + Phosphate + Diphosphate in the cytosol. Inorganic triphosphatase (EC 3.6.1.25), encoded by WP_075659049.1 or WP_075659678.1.

Propanoate metabolism
- ATP + Bicarbonate + Propanoyl-CoA => ADP + H+ + (S)-Methylmalonyl-CoA + Phosphate in the cytosol. Propionyl-CoA carboxylase (EC 6.4.1.3), encoded by WP_075659592.1.

Respiration
- ATP + Diphosphate => ADP + Inorganic triphosphate in the cytosol. Polyphosphate kinase, encoded by WP_075659048.1 or WP_075659880.1.
- ATP + Phosphate => ADP + Diphosphate in the cytosol. Polyphosphate kinase, encoded by WP_075659048.1 or WP_075659880.1.

Pentose and glucuronate interconversions
- H+ [extracellular space] + Ribitol [extracellular space] => H+ [cytosol] + Ribitol [cytosol]. Ribitol transport in via proton symporter, no gene assigned.
- NAD+ + Ribitol <=> H+ + NADH + D-Ribulose in the cytosol. Ribitol dehydrogenase (EC 1.1.1.56), no gene assigned.

Oxidoreduction of electron transfer metabolites
- H+ + NADPH + Succinyl-CoA <=> CoA + NADP+ + Succinic semialdehyde in the cytosol. Succinyl-coA reductase (NADPH) (EC 1.2.1.76), no gene assigned.

SUCC transport
- ATP [cytosol] + H2O [cytosol] + Succinate [extracellular space] => ADP [cytosol] + H+ [cytosol] + Phosphate [cytosol] + Succinate [cytosol]. Succinate transport via ABC system, encoded by WP_075659932.1.

ATP-driven transport
- ATP [cytosol] + H2O [cytosol] + L-Threonine [extracellular space] => ADP [cytosol] + H+ [cytosol] + Phosphate [cytosol] + L-Threonine [cytosol]. L-threonine transport via ABC system, encoded by WP_075659534.1 and WP_075659535.1 and WP_075659536.1 and WP_075659537.1 and WP_075659538.1.

Glycine, serine, alanine, and threonine metabolism
- L-Threonine => Acetaldehyde + Glycine in the cytosol. Threonine aldolase (EC 4.1.2.5), encoded by WP_075659737.1.

Tryptophan metabolism
- 2-Oxoglutarate + L-Tryptophan <=> L-Glutamate + Indolepyruvate in the cytosol. Tryptophan transaminase (EC 2.6.1.27), encoded by WP_075659550.1 or WP_075659617.1 or WP_075660222.1.

Aminosugar metabolism
- H2O + UDP-N-acetyl-D-glucosamine => N-Acetyl-D-mannosamine + H+ + UDP in the cytosol. UDP-N-acetyl-D-glucosamine 2-epimerase (Hydrolysis) (EC 5.1.3.7), encoded by WP_075660197.1.